One subsystem of AGORA2 Helicobacter pylori Hp H 41, a genome-scale metabolic model of Helicobacter pylori Hp H 41, version 2.01: 9 reactions and 7 genes.
Reactions are grouped by the subsystem they have in other AGORA2 strains.

- Acetyl-CoA + Butanoyl-CoA <=> 3-Oxohexanoyl-CoA + Coenzyme A in the cytoplasm. acetyl-CoA C-acyltransferase (butanoyl-CoA) (r) (EC 2.3.1.16), encoded by AYS59_RS03680 or AYS59_RS03680 or WP_001006904.1.
- Acetyl-CoA + Hexanoyl-CoA (n-C6:0CoA) <=> 3-Oxooctanoyl-CoA + Coenzyme A in the cytoplasm. acetyl-CoA C-acyltransferase (hexanoyl-CoA) (r) (EC 2.3.1.16), encoded by AYS59_RS03680.
- Acetyl-CoA + Octanoyl-CoA (n-C8:0CoA) <=> 3-Oxodecanoyl-CoA + Coenzyme A in the cytoplasm. acetyl-CoA C-acyltransferase (octanoyl-CoA) (r) (EC 2.3.1.16), encoded by AYS59_RS03680.
- Acetyl-CoA + Decanoyl-CoA (n-C10:0CoA) <=> 3-Oxododecanoyl-CoA + Coenzyme A in the cytoplasm. acetyl-CoA C-acyltransferase (decanoyl-CoA) (r) (EC 2.3.1.16), encoded by AYS59_RS03680.
- Acetyl-CoA + Dodecanoyl-CoA (n-C12:0CoA) <=> 3-Oxotetradecanoyl-CoA + Coenzyme A in the cytoplasm. acetyl-CoA C-acyltransferase (dodecanoyl-CoA) (r) (EC 2.3.1.16), encoded by AYS59_RS03680.
- Acetyl-CoA + Tetradecanoyl-CoA (n-C14:0CoA) <=> 3-oxopalmitoyl-CoA(4-) + Coenzyme A in the cytoplasm. acetyl-CoA C-acyltransferase (tetradecanoyl-CoA) (r) (EC 2.3.1.16), encoded by AYS59_RS03680.
- Water + O-Acylcarnitine <=> R total + L-Carnitine + proton in the cytoplasm. O-Acylcarnitine acylhydrolase, encoded by WP_000542142.1.
- acyl carrier protein + Acetyl-CoA <=> Acetyl-ACP + Coenzyme A in the cytoplasm. Acetyl Coenzyme A Acp Transacylase (EC 2.3.1.38), encoded by AYS59_RS02970 and AYS59_RS01305.
- O2 + Palmitoyl-CoA (n-C16:0CoA) + All-trans-Retinol => Retinyl Palmitate + Coenzyme A + Water in the cytoplasm. Palmitoyl-CoA:retinol O-acyltransferase, encoded by WP_001191461.1 or AYS59_RS04725.

Genes: AYS59_RS03680, WP_001006904.1, WP_000542142.1, AYS59_RS02970, AYS59_RS01305, WP_001191461.1, AYS59_RS04725

Subsystem: Fatty acid oxidation